TCA cycle in an organism that the file does not name
Subsystem of Published model iAI549, a genome-scale metabolic model of an organism that the file does not name. It holds 2 reactions and 3 genes.
The model file names no subsystems; reactions are grouped by the subsystem or pathway that their identifiers have in BiGG, VMH, KEGG or MetaCyc, so a group may be only a fragment of its pathway.

- Menaquinone 7 + Succinate <=> Fumarate + Menaquinol 7 in the cytosol. succinate dehydrogenase menaquinone 7 (EC 1.3.99.1), encoded by 420.
- ATP + Bicarbonate + Pyruvate => ADP + H + Oxaloacetate + Phosphate in the cytosol. pyruvate carboxylase (EC 6.4.1.1), encoded by 24 and 25.